One subsystem of AGORA2 Streptococcus agalactiae FSL S3 608, a genome-scale metabolic model of Streptococcus agalactiae FSL S3 608, version 2.01: 9 reactions and 1 gene.

1. ATP phosphoribosyltransferase, EC 2.4.2.17
   ATP + 5-Phospho-alpha-D-ribose 1-diphosphate -> Diphosphate + 1-(5-Phosphoribosyl)-ATP  (cytosol)

2. phosphoribosyl-ATP pyrophosphatase, EC 3.6.1.31
   H2O + 1-(5-Phosphoribosyl)-ATP -> H+ + Diphosphate + 1-(5-Phosphoribosyl)-AMP  (cytosol)

3. phosphoribosyl-AMP cyclohydrolase, EC 3.5.4.19
   H2O + 1-(5-Phosphoribosyl)-AMP -> 1-(5-Phosphoribosyl)-5-[(5-phosphoribosylamino)methylideneamino]imidazole-4-carboxamide  (cytosol)

4. 1-(5-phosphoribosyl)-5-[(5-phosphoribosylamino)methylideneamino)imidazole-4-carboxamide isomerase, EC 5.3.1.16
   1-(5-Phosphoribosyl)-5-[(5-phosphoribosylamino)methylideneamino]imidazole-4-carboxamide <-> 5-[(5-phospho-1-deoxyribulos-1-ylamino)methylideneamino]-1-(5-phosphoribosyl)imidazole-4-carboxamide  (cytosol)

5. Imidazole-glycerol-3-phosphate synthase, EC 2.4.2.-
   L-glutamine + 5-[(5-phospho-1-deoxyribulos-1-ylamino)methylideneamino]-1-(5-phosphoribosyl)imidazole-4-carboxamide -> 5-Amino-1-(5-Phospho-D-ribosyl)imidazole-4-carboxamide + D-erythro-1-(Imidazol-4-yl)glycerol 3-phosphate + L-glutamate + H+  (cytosol)

6. imidazoleglycerol-phosphate dehydratase, EC 4.2.1.19
   D-erythro-1-(Imidazol-4-yl)glycerol 3-phosphate -> H2O + 3-(Imidazol-4-yl)-2-oxopropyl phosphate  (cytosol)

7. Histidinol-phosphate aminotransferase (EC 2.6.1.9)
   2-Oxoglutarate + L-Histidinol phosphate <-> L-glutamate + 3-(Imidazol-4-yl)-2-oxopropyl phosphate  (cytosol)

8. histidinol-phosphatase, EC 3.1.3.15
   H2O + L-Histidinol phosphate -> L-Histidinol + phosphate  (cytosol)
   Genes: 1154778.3.694_11.peg

9. histidinol dehydrogenase, EC 1.1.1.23
   H2O + L-Histidinol + 2 NAD+ -> 3 H+ + L-histidine + 2 NADH  (cytosol)

Subsystem: Histidine metabolism